iPfu, Genome-scale metabolic model of Pyrococcus furiosus Strain DSM 3638 (zhanglab/GEM-iPfu): "Nicotinate and Nicotinamide Metabolism"
Organism: an organism or community that the file does not name
7 reactions and 6 genes.

1. ATP:NAD+ 2-phosphotransferase (R00104), EC 2.7.1.23
   ATP + NAD -> NADP + ADP  (cytosol)
   Genes: PF1103

2. Anaerobic L-aspartate oxidase (Asp oxidase) (R00481_zws), EC 1.4.3.16
   L-Aspartic acid (Asp-L) + Fumarate <-> Succinate + Iminoaspartate  (cytosol)
   Genes: PF1976
   Evidence: PMID 12215812, 29555696
   Note: "O2 is replaced by fumarate as electron acceptor, yielding succinate, based on literature (pmid:12215812)"

3. Quinolinate synthetase (Qa synthase) (R04292), EC 2.5.1.72
   Dihydroxyacetone phosphate (DHAP) + Iminoaspartate <-> 2 H2O + Phosphate + Quinolinate (Quln)  (cytosol)
   Genes: PF1977
   Evidence: PMID 29555696

4. Quinolinic acid phosphoribosyltransferase (QaPRT) (R03348_H), EC 2.4.2.19
   Proton (H+) + 5-Phospho-alpha-D-ribose 1-diphosphate (PRPP) + Quinolinate (Quln) <-> CO2 + Diphosphate + Nicotinate D-ribonucleotide  (cytosol)
   Genes: PF1978

5. Nicotinic acid phosphoribosyltransferase (NaPRT) (R01724), EC 6.3.4.21
   ADP + Phosphate + Diphosphate + Nicotinate D-ribonucleotide <-> H2O + ATP + Proton (H+) + 5-Phospho-alpha-D-ribose 1-diphosphate (PRPP) + Nicotinate  (cytosol)
   Genes: PF1904
   Evidence: PMID 29555696

6. Nicotinamide mononucleotide adenylyltransferase (NMNAT) (R00137_H), EC 2.7.7.1, 2.7.7.18
   ATP + Proton (H+) + NMN <-> NAD + Diphosphate  (cytosol)
   Genes: PF0458

7. Nicotinic acid/Nicotinamide mononucleotide adenylyltransferase (NaMNAT) (R03005), EC 2.7.7.1, 2.7.7.18
   ATP + Nicotinate D-ribonucleotide <-> Diphosphate + Deamino-NAD+  (cytosol)
   Genes: PF0458

Genes: PF1103, PF0458, PF1976, PF1904, PF1978, PF1977